ala_ana (SBRG/MetPath): Pentose Phosphate Pathway
Organism: Escherichia coli str. K-12 substr. MG1655
12 reactions and 15 genes.

1. Glucose 6-phosphate dehydrogenase (G6PDH2r), EC 1.1.1.363, 1.1.1.49
   D-Glucose 6-phosphate + NADP+ ⇌ 6-phospho-D-glucono-1,5-lactone + H+ + NADPH  (cytosol)
   Genes: zwf [b1852]

2. 6-phosphogluconolactonase (PGL), EC 3.1.1.31
   6-phospho-D-glucono-1,5-lactone + H2O → 6-Phospho-D-gluconate + H+  (cytosol)
   Genes: pgl [b0767]

3. 6-phosphogluconate dehydratase (EDD), EC 4.2.1.12
   6-Phospho-D-gluconate → 2-Dehydro-3-deoxy-D-gluconate 6-phosphate + H2O  (cytosol)
   Genes: edd [b1851]

4. 2-dehydro-3-deoxy-phosphogluconate aldolase (EDA), EC 4.1.2.14, 4.1.2.55
   2-Dehydro-3-deoxy-D-gluconate 6-phosphate → Glyceraldehyde 3-phosphate + Pyruvate  (cytosol)
   Genes: eda [b1850]

5. Transaldolase (TALA), EC 2.2.1.2
   Glyceraldehyde 3-phosphate + Sedoheptulose 7-phosphate ⇌ D-Erythrose 4-phosphate + D-Fructose 6-phosphate  (cytosol)
   Genes: talA [b2464] or talB [b0008]

6. Sedoheptulose 1,7-bisphosphate D-glyceraldehyde-3-phosphate-lyase (FBA3), EC 4.1.2, 4.1.2.13
   Sedoheptulose 1,7-bisphosphate ⇌ Dihydroxyacetone phosphate + D-Erythrose 4-phosphate  (cytosol)
   Genes: fbaA [b2925]

7. Transketolase (TKT2), EC 2.2.1.1
   D-Erythrose 4-phosphate + D-Xylulose 5-phosphate ⇌ D-Fructose 6-phosphate + Glyceraldehyde 3-phosphate  (cytosol)
   Genes: tktA [b2935] or tktB [b2465]

8. Transketolase (TKT1), EC 2.2.1.1
   Alpha-D-Ribose 5-phosphate + D-Xylulose 5-phosphate ⇌ Glyceraldehyde 3-phosphate + Sedoheptulose 7-phosphate  (cytosol)
   Genes: tktA [b2935] or tktB [b2465]

9. Phosphofructokinase (s7p) (PFK_3), EC 2.7.1, 2.7.1.11
   ATP + Sedoheptulose 7-phosphate → ADP + H+ + Sedoheptulose 1,7-bisphosphate  (cytosol)
   Genes: pfkA [b3916]

10. Phosphogluconate dehydrogenase (GND), EC 1.1.1.351, 1.1.1.44
   6-Phospho-D-gluconate + NADP+ → CO2 + NADPH + D-Ribulose 5-phosphate  (cytosol)
   Genes: gnd [b2029]

11. Ribulose 5-phosphate 3-epimerase (RPE), EC 5.1.3.1
   D-Ribulose 5-phosphate ⇌ D-Xylulose 5-phosphate  (cytosol)
   Genes: sgcE [b4301] or rpe [b3386]

12. Ribose-5-phosphate isomerase (RPI), EC 5.3.1.6
   Alpha-D-Ribose 5-phosphate ⇌ D-Ribulose 5-phosphate  (cytosol)
   Genes: rpiA [b2914] or rpiB [b4090]

Genes: eda, edd, fbaA, zwf, gnd, pfkA, pgl, sgcE, rpe, rpiA, rpiB, talA, talB, tktA, tktB